AGORA2 Porphyromonas gingivalis ATCC 33277: Starch and sucrose metabolism
Organism: Porphyromonas gingivalis ATCC 33277
10 reactions and 11 genes.
Reactions are grouped by the subsystem they have in other AGORA2 strains.

reaction | equation | compartment | EC | gene rule | PMID
2-Deoxy-D-glucose 6-phosphate phosphohydrolase | 2-Deoxy-D-glucose 6-phosphate + H2O <=> 2-deoxy-D-glucose + H+ + phosphate | cytoplasm | 3.1.3.68 | PGN_RS00060 [WP_012457168.1] or CF001_RS10055 | -
1,4-beta-D-Glucan glucohydrolase | cellobiose + H2O => 2 D-glucose | cytoplasm | 3.2.1.21 | WP_051892375.1 or CF001_RS10150 | -
Sucrose:sucrose 1F-beta-D-fructosyltransferase | 2 Sucrose <=> 1F-beta-D-Fructosylsucrose + D-glucose | cytoplasm | - | CF001_RS20360 or pncB [WP_012458680.1] | -
glycogen phosphorylase | Glycogen + phosphate => D-Glucose 1-phosphate | cytoplasm | - | CF001_RS13725 | -
maltose trehalose isomerase | Trehalose <=> Maltose | cytoplasm | 5.4.99.16 | scpA [WP_004585637.1] or CF001_RS12335 | -
Amylomaltase (maltotriose) | Maltose + maltotriose => D-glucose + Maltotetraose | cytoplasm | 2.4.1.25 | CF001_RS14050 | -
Amylomaltase (maltotetraose) | Maltose + Maltotetraose => D-glucose + maltopentaose | cytoplasm | 2.4.1.25 | CF001_RS14050 | -
Amylomaltase (maltopentaose) | Maltose + maltopentaose => D-glucose + Maltohexaose | cytoplasm | 2.4.1.25 | CF001_RS14050 | -
Amylomaltase (maltohexaose) | Maltose + Maltohexaose => D-glucose + maltoheptaose | cytoplasm | 2.4.1.25 | CF001_RS14050 | -
Alpha-Glucosidase | H2O + Maltose => 2 D-glucose | cytoplasm | 3.2.1.20 | PGN_RS04980 [WP_039417211.1] | -

Genes: PGN_RS00060, CF001_RS10055, CF001_RS14050, WP_051892375.1, CF001_RS10150, CF001_RS13725, PGN_RS04980, scpA, CF001_RS12335, CF001_RS20360, pncB